Pathway: Vancomycin resistance - Arthrobacter sp. ZXY-2
KEGG pathway arx01502
Organism: Arthrobacter sp. ZXY-2 (Prokaryotes > Bacteria > Actinomycetota > Arthrobacter)
The steps and any description are KEGG's general ones. This genome's genes are matched to them by orthology.
Class: Human Diseases > Drug resistance: antimicrobial

## Genes
ddl (ARZXY2_1201): D-alanine--D-alanine ligase [K01921; EC 6.3.2.4]
alr (ARZXY2_793): alanine racemase [K01775; EC 5.1.1.1]
alr (ARZXY2_2792): alanine racemase [K01775; EC 5.1.1.1]
murF (ARZXY2_2278): UDP-N-acetylmuramoyl-tripeptide--D-alanyl-D-alanine ligase [K01929; EC 6.3.2.10]
mraY (ARZXY2_2277): phospho-N-acetylmuramoyl-pentapeptide-transferase [K01000; EC 2.7.8.13]
murG (ARZXY2_2274): UDP-diphospho-muramoylpentapeptide beta-N-acetylglucosaminyltransferase [K02563; EC 2.4.1.227]
ARZXY2_777: hypothetical protein [K07260; EC 3.4.17.14]
ARZXY2_64: hypothetical protein [K07260; EC 3.4.17.14]
